Phospholipid transfer protein (gene PLTP, UniProt P55058, HMDBP02549, locus 20q13.12); also called Lipid transfer protein II (part 9 of 22)

Organism: Homo sapiens

Associated metabolites
PC(22:0/PGF1alpha); PC(22:0/PGF2alpha); PC(22:0/PGJ2); PC(22:0/TXB2); PC(22:1(13Z)/18:1(12Z)-2OH(9,10)); PC(22:1(13Z)/18:1(12Z)-O(9S,10R)); PC(22:1(13Z)/18:1(9Z)-O(12,13)); PC(22:1(13Z)/18:2(10E,12Z)+=O(9)); PC(22:1(13Z)/18:2(9Z,11E)+=O(13)); PC(22:1(13Z)/18:3(10,12,15)-OH(9)); PC(22:1(13Z)/18:3(9,11,15)-OH(13)); PC(22:1(13Z)/20:3(5Z,11Z,14Z)-O(8,9)); PC(22:1(13Z)/20:3(5Z,8Z,11Z)-O(14R,15S)); PC(22:1(13Z)/20:3(5Z,8Z,14Z)-O(11S,12R)); PC(22:1(13Z)/20:3(6,8,11)-OH(5)); PC(22:1(13Z)/20:3(8Z,11Z,14Z)-2OH(5,6)); PC(22:1(13Z)/20:3(8Z,11Z,14Z)-O(5,6)); PC(22:1(13Z)/20:4(5E,8Z,12Z,14Z)-OH(11R)); PC(22:1(13Z)/20:4(5Z,7E,11Z,14Z)-OH(9)); PC(22:1(13Z)/20:4(5Z,8Z,10E,14Z)-OH(12S)); PC(22:1(13Z)/20:4(5Z,8Z,11Z,13E)+=O(15)); PC(22:1(13Z)/20:4(5Z,8Z,11Z,13E)-OH(15S)); PC(22:1(13Z)/20:4(5Z,8Z,11Z,14Z)-OH(16R)); PC(22:1(13Z)/20:4(5Z,8Z,11Z,14Z)-OH(17)); PC(22:1(13Z)/20:4(5Z,8Z,11Z,14Z)-OH(18R)); PC(22:1(13Z)/20:4(5Z,8Z,11Z,14Z)-OH(19S)); PC(22:1(13Z)/20:4(5Z,8Z,11Z,14Z)-OH(20)); PC(22:1(13Z)/20:4(6E,8Z,11Z,13E)-2OH(5S,15S)); PC(22:1(13Z)/20:4(6E,8Z,11Z,14Z)+=O(5)); PC(22:1(13Z)/20:4(6E,8Z,11Z,14Z)-OH(5S)); PC(22:1(13Z)/20:4(6Z,8E,10E,14Z)-2OH(5S,12R)); PC(22:1(13Z)/20:4(7E,9E,11Z,13E)-3OH(5S,6R,15S)); PC(22:1(13Z)/20:4(8Z,11Z,14Z,17Z)-2OH(5S,6R)); PC(22:1(13Z)/20:5(5Z,8Z,10E,14Z,17Z)-OH(12)); PC(22:1(13Z)/20:5(5Z,8Z,11Z,14Z,16E)-OH(18)); PC(22:1(13Z)/20:5(5Z,8Z,11Z,14Z,16E)-OH(18R)); PC(22:1(13Z)/20:5(6E,8Z,11Z,14Z,17Z)-OH(5)); PC(22:1(13Z)/20:5(7Z,9Z,11E,13E,17Z)-3OH(5,6,15)); PC(22:1(13Z)/22:5(4Z,7Z,10Z,13Z,19Z)-O(16,17)); PC(22:1(13Z)/22:6(4Z,7Z,10Z,12E,16Z,19Z)-OH(14)); PC(22:1(13Z)/22:6(4Z,7Z,10Z,13E,15E,19Z)-OH(17)); PC(22:1(13Z)/22:6(4Z,7Z,11E,13Z,15E,19Z)-2OH(10S,17)); PC(22:1(13Z)/22:6(4Z,8Z,10Z,13Z,16Z,19Z)-OH(7)); PC(22:1(13Z)/22:6(5Z,7Z,10Z,13Z,16Z,19Z)-OH(4)); PC(22:1(13Z)/22:6(5Z,8E,10Z,13Z,15E,19Z)-2OH(7S, 17S)); PC(22:1(13Z)/5-iso PGF2VI); PC(22:1(13Z)/6 keto-PGF1alpha); PC(22:1(13Z)/LTE4); PC(22:1(13Z)/PGD1); PC(22:1(13Z)/PGD2); PC(22:1(13Z)/PGE1); PC(22:1(13Z)/PGE2); PC(22:1(13Z)/PGF1alpha); PC(22:1(13Z)/PGF2alpha); PC(22:1(13Z)/PGJ2); PC(22:1(13Z)/TXB2); PC(22:2(13Z,16Z)/18:1(12Z)-2OH(9,10)); PC(22:2(13Z,16Z)/18:1(12Z)-O(9S,10R)); PC(22:2(13Z,16Z)/18:1(9Z)-O(12,13)); PC(22:2(13Z,16Z)/18:2(10E,12Z)+=O(9)); PC(22:2(13Z,16Z)/18:2(9Z,11E)+=O(13)); PC(22:2(13Z,16Z)/18:3(10,12,15)-OH(9)); PC(22:2(13Z,16Z)/18:3(9,11,15)-OH(13)); PC(22:2(13Z,16Z)/20:3(5Z,11Z,14Z)-O(8,9)); PC(22:2(13Z,16Z)/20:3(5Z,8Z,11Z)-O(14R,15S)); PC(22:2(13Z,16Z)/20:3(5Z,8Z,14Z)-O(11S,12R)); PC(22:2(13Z,16Z)/20:3(6,8,11)-OH(5)); PC(22:2(13Z,16Z)/20:3(8Z,11Z,14Z)-2OH(5,6)); PC(22:2(13Z,16Z)/20:3(8Z,11Z,14Z)-O(5,6)); PC(22:2(13Z,16Z)/20:4(5E,8Z,12Z,14Z)-OH(11R)); PC(22:2(13Z,16Z)/20:4(5Z,7E,11Z,14Z)-OH(9)); PC(22:2(13Z,16Z)/20:4(5Z,8Z,10E,14Z)-OH(12S)); PC(22:2(13Z,16Z)/20:4(5Z,8Z,11Z,13E)+=O(15)); PC(22:2(13Z,16Z)/20:4(5Z,8Z,11Z,13E)-OH(15S)); PC(22:2(13Z,16Z)/20:4(5Z,8Z,11Z,14Z)-OH(16R)); PC(22:2(13Z,16Z)/20:4(5Z,8Z,11Z,14Z)-OH(17)); PC(22:2(13Z,16Z)/20:4(5Z,8Z,11Z,14Z)-OH(18R)); PC(22:2(13Z,16Z)/20:4(5Z,8Z,11Z,14Z)-OH(19S)); PC(22:2(13Z,16Z)/20:4(5Z,8Z,11Z,14Z)-OH(20)); PC(22:2(13Z,16Z)/20:4(6E,8Z,11Z,13E)-2OH(5S,15S)); PC(22:2(13Z,16Z)/20:4(6E,8Z,11Z,14Z)+=O(5)); PC(22:2(13Z,16Z)/20:4(6E,8Z,11Z,14Z)-OH(5S)); PC(22:2(13Z,16Z)/20:4(6Z,8E,10E,14Z)-2OH(5S,12R)); PC(22:2(13Z,16Z)/20:4(7E,9E,11Z,13E)-3OH(5S,6R,15S)); PC(22:2(13Z,16Z)/20:4(8Z,11Z,14Z,17Z)-2OH(5S,6R)); PC(22:2(13Z,16Z)/20:5(5Z,8Z,10E,14Z,17Z)-OH(12)); PC(22:2(13Z,16Z)/20:5(5Z,8Z,11Z,14Z,16E)-OH(18)); PC(22:2(13Z,16Z)/20:5(5Z,8Z,11Z,14Z,16E)-OH(18R)); PC(22:2(13Z,16Z)/20:5(6E,8Z,11Z,14Z,17Z)-OH(5)); PC(22:2(13Z,16Z)/20:5(7Z,9Z,11E,13E,17Z)-3OH(5,6,15)); PC(22:2(13Z,16Z)/22:5(4Z,7Z,10Z,13Z,19Z)-O(16,17)); PC(22:2(13Z,16Z)/22:6(4Z,7Z,10Z,12E,16Z,19Z)-OH(14)); PC(22:2(13Z,16Z)/22:6(4Z,7Z,10Z,13E,15E,19Z)-OH(17)); PC(22:2(13Z,16Z)/22:6(4Z,7Z,11E,13Z,15E,19Z)-2OH(10S,17)); PC(22:2(13Z,16Z)/22:6(4Z,8Z,10Z,13Z,16Z,19Z)-OH(7)); PC(22:2(13Z,16Z)/22:6(5Z,7Z,10Z,13Z,16Z,19Z)-OH(4)); PC(22:2(13Z,16Z)/22:6(5Z,8E,10Z,13Z,15E,19Z)-2OH(7S, 17S)); PC(22:2(13Z,16Z)/5-iso PGF2VI); PC(22:2(13Z,16Z)/6 keto-PGF1alpha); PC(22:2(13Z,16Z)/LTE4); PC(22:2(13Z,16Z)/PGD1); PC(22:2(13Z,16Z)/PGD2); PC(22:2(13Z,16Z)/PGE1); PC(22:2(13Z,16Z)/PGE2); PC(22:2(13Z,16Z)/PGF1alpha); PC(22:2(13Z,16Z)/PGF2alpha); PC(22:2(13Z,16Z)/PGJ2); PC(22:2(13Z,16Z)/TXB2); PC(22:3(10Z,13Z,16Z)/18:1(12Z)-2OH(9,10)); PC(22:3(10Z,13Z,16Z)/18:1(12Z)-O(9S,10R)); PC(22:3(10Z,13Z,16Z)/18:1(9Z)-O(12,13)); PC(22:3(10Z,13Z,16Z)/18:2(10E,12Z)+=O(9)); PC(22:3(10Z,13Z,16Z)/18:2(9Z,11E)+=O(13)); PC(22:3(10Z,13Z,16Z)/18:3(10,12,15)-OH(9)); PC(22:3(10Z,13Z,16Z)/18:3(9,11,15)-OH(13)); PC(22:3(10Z,13Z,16Z)/20:3(5Z,11Z,14Z)-O(8,9)); PC(22:3(10Z,13Z,16Z)/20:3(5Z,8Z,11Z)-O(14R,15S)); PC(22:3(10Z,13Z,16Z)/20:3(5Z,8Z,14Z)-O(11S,12R)); PC(22:3(10Z,13Z,16Z)/20:3(6,8,11)-OH(5)); PC(22:3(10Z,13Z,16Z)/20:3(8Z,11Z,14Z)-2OH(5,6)); PC(22:3(10Z,13Z,16Z)/20:3(8Z,11Z,14Z)-O(5,6)); PC(22:3(10Z,13Z,16Z)/20:4(5E,8Z,12Z,14Z)-OH(11R)); PC(22:3(10Z,13Z,16Z)/20:4(5Z,7E,11Z,14Z)-OH(9)); PC(22:3(10Z,13Z,16Z)/20:4(5Z,8Z,10E,14Z)-OH(12S)); PC(22:3(10Z,13Z,16Z)/20:4(5Z,8Z,11Z,13E)+=O(15)); PC(22:3(10Z,13Z,16Z)/20:4(5Z,8Z,11Z,13E)-OH(15S)); PC(22:3(10Z,13Z,16Z)/20:4(5Z,8Z,11Z,14Z)-OH(16R)); PC(22:3(10Z,13Z,16Z)/20:4(5Z,8Z,11Z,14Z)-OH(17)); PC(22:3(10Z,13Z,16Z)/20:4(5Z,8Z,11Z,14Z)-OH(18R)); PC(22:3(10Z,13Z,16Z)/20:4(5Z,8Z,11Z,14Z)-OH(19S)); PC(22:3(10Z,13Z,16Z)/20:4(5Z,8Z,11Z,14Z)-OH(20)); PC(22:3(10Z,13Z,16Z)/20:4(6E,8Z,11Z,13E)-2OH(5S,15S)); PC(22:3(10Z,13Z,16Z)/20:4(6E,8Z,11Z,14Z)+=O(5)); PC(22:3(10Z,13Z,16Z)/20:4(6E,8Z,11Z,14Z)-OH(5S)); PC(22:3(10Z,13Z,16Z)/20:4(6Z,8E,10E,14Z)-2OH(5S,12R)); PC(22:3(10Z,13Z,16Z)/20:4(7E,9E,11Z,13E)-3OH(5S,6R,15S)); PC(22:3(10Z,13Z,16Z)/20:4(8Z,11Z,14Z,17Z)-2OH(5S,6R)); PC(22:3(10Z,13Z,16Z)/20:5(5Z,8Z,10E,14Z,17Z)-OH(12)); PC(22:3(10Z,13Z,16Z)/20:5(5Z,8Z,11Z,14Z,16E)-OH(18)); PC(22:3(10Z,13Z,16Z)/20:5(5Z,8Z,11Z,14Z,16E)-OH(18R)); PC(22:3(10Z,13Z,16Z)/20:5(6E,8Z,11Z,14Z,17Z)-OH(5)); PC(22:3(10Z,13Z,16Z)/20:5(7Z,9Z,11E,13E,17Z)-3OH(5,6,15)); PC(22:3(10Z,13Z,16Z)/22:5(4Z,7Z,10Z,13Z,19Z)-O(16,17)); PC(22:3(10Z,13Z,16Z)/22:6(4Z,7Z,10Z,12E,16Z,19Z)-OH(14)); PC(22:3(10Z,13Z,16Z)/22:6(4Z,7Z,10Z,13E,15E,19Z)-OH(17)); PC(22:3(10Z,13Z,16Z)/22:6(4Z,7Z,11E,13Z,15E,19Z)-2OH(10S,17)); PC(22:3(10Z,13Z,16Z)/22:6(4Z,8Z,10Z,13Z,16Z,19Z)-OH(7)); PC(22:3(10Z,13Z,16Z)/22:6(5Z,7Z,10Z,13Z,16Z,19Z)-OH(4)); PC(22:3(10Z,13Z,16Z)/22:6(5Z,8E,10Z,13Z,15E,19Z)-2OH(7S, 17S)); PC(22:3(10Z,13Z,16Z)/5-iso PGF2VI); PC(22:3(10Z,13Z,16Z)/6 keto-PGF1alpha); PC(22:3(10Z,13Z,16Z)/LTE4); PC(22:3(10Z,13Z,16Z)/PGD1); PC(22:3(10Z,13Z,16Z)/PGD2); PC(22:3(10Z,13Z,16Z)/PGE1); PC(22:3(10Z,13Z,16Z)/PGE2); PC(22:3(10Z,13Z,16Z)/PGF1alpha); PC(22:3(10Z,13Z,16Z)/PGF2alpha); PC(22:3(10Z,13Z,16Z)/PGJ2); PC(22:3(10Z,13Z,16Z)/TXB2); PC(22:4(7Z,10Z,13Z,16Z)/18:1(12Z)-2OH(9,10)); PC(22:4(7Z,10Z,13Z,16Z)/18:1(12Z)-O(9S,10R)); PC(22:4(7Z,10Z,13Z,16Z)/18:1(9Z)-O(12,13)); PC(22:4(7Z,10Z,13Z,16Z)/18:2(10E,12Z)+=O(9)); PC(22:4(7Z,10Z,13Z,16Z)/18:2(9Z,11E)+=O(13)); PC(22:4(7Z,10Z,13Z,16Z)/18:3(10,12,15)-OH(9)); PC(22:4(7Z,10Z,13Z,16Z)/18:3(9,11,15)-OH(13)); PC(22:4(7Z,10Z,13Z,16Z)/20:3(5Z,11Z,14Z)-O(8,9)); PC(22:4(7Z,10Z,13Z,16Z)/20:3(5Z,8Z,11Z)-O(14R,15S)); PC(22:4(7Z,10Z,13Z,16Z)/20:3(5Z,8Z,14Z)-O(11S,12R)); PC(22:4(7Z,10Z,13Z,16Z)/20:3(6,8,11)-OH(5)); PC(22:4(7Z,10Z,13Z,16Z)/20:3(8Z,11Z,14Z)-2OH(5,6)); PC(22:4(7Z,10Z,13Z,16Z)/20:3(8Z,11Z,14Z)-O(5,6)); PC(22:4(7Z,10Z,13Z,16Z)/20:4(5E,8Z,12Z,14Z)-OH(11R)); PC(22:4(7Z,10Z,13Z,16Z)/20:4(5Z,7E,11Z,14Z)-OH(9)); PC(22:4(7Z,10Z,13Z,16Z)/20:4(5Z,8Z,10E,14Z)-OH(12S)); PC(22:4(7Z,10Z,13Z,16Z)/20:4(5Z,8Z,11Z,13E)+=O(15)); PC(22:4(7Z,10Z,13Z,16Z)/20:4(5Z,8Z,11Z,13E)-OH(15S)); PC(22:4(7Z,10Z,13Z,16Z)/20:4(5Z,8Z,11Z,14Z)-OH(16R)); PC(22:4(7Z,10Z,13Z,16Z)/20:4(5Z,8Z,11Z,14Z)-OH(17)); PC(22:4(7Z,10Z,13Z,16Z)/20:4(5Z,8Z,11Z,14Z)-OH(18R)); PC(22:4(7Z,10Z,13Z,16Z)/20:4(5Z,8Z,11Z,14Z)-OH(19S)); PC(22:4(7Z,10Z,13Z,16Z)/20:4(5Z,8Z,11Z,14Z)-OH(20)); PC(22:4(7Z,10Z,13Z,16Z)/20:4(6E,8Z,11Z,13E)-2OH(5S,15S)); PC(22:4(7Z,10Z,13Z,16Z)/20:4(6E,8Z,11Z,14Z)+=O(5)); PC(22:4(7Z,10Z,13Z,16Z)/20:4(6E,8Z,11Z,14Z)-OH(5S)); PC(22:4(7Z,10Z,13Z,16Z)/20:4(6Z,8E,10E,14Z)-2OH(5S,12R)); PC(22:4(7Z,10Z,13Z,16Z)/20:4(7E,9E,11Z,13E)-3OH(5S,6R,15S)); PC(22:4(7Z,10Z,13Z,16Z)/20:4(8Z,11Z,14Z,17Z)-2OH(5S,6R)); PC(22:4(7Z,10Z,13Z,16Z)/20:5(5Z,8Z,10E,14Z,17Z)-OH(12)); PC(22:4(7Z,10Z,13Z,16Z)/20:5(5Z,8Z,11Z,14Z,16E)-OH(18)); PC(22:4(7Z,10Z,13Z,16Z)/20:5(5Z,8Z,11Z,14Z,16E)-OH(18R)); PC(22:4(7Z,10Z,13Z,16Z)/20:5(6E,8Z,11Z,14Z,17Z)-OH(5)); PC(22:4(7Z,10Z,13Z,16Z)/20:5(7Z,9Z,11E,13E,17Z)-3OH(5,6,15)); PC(22:4(7Z,10Z,13Z,16Z)/22:5(4Z,7Z,10Z,13Z,19Z)-O(16,17)); PC(22:4(7Z,10Z,13Z,16Z)/22:6(4Z,7Z,10Z,12E,16Z,19Z)-OH(14)); PC(22:4(7Z,10Z,13Z,16Z)/22:6(4Z,7Z,10Z,13E,15E,19Z)-OH(17)); PC(22:4(7Z,10Z,13Z,16Z)/22:6(4Z,7Z,11E,13Z,15E,19Z)-2OH(10S,17)); PC(22:4(7Z,10Z,13Z,16Z)/22:6(4Z,8Z,10Z,13Z,16Z,19Z)-OH(7)); PC(22:4(7Z,10Z,13Z,16Z)/22:6(5Z,7Z,10Z,13Z,16Z,19Z)-OH(4)); PC(22:4(7Z,10Z,13Z,16Z)/22:6(5Z,8E,10Z,13Z,15E,19Z)-2OH(7S, 17S)); PC(22:4(7Z,10Z,13Z,16Z)/5-iso PGF2VI); PC(22:4(7Z,10Z,13Z,16Z)/6 keto-PGF1alpha); PC(22:4(7Z,10Z,13Z,16Z)/LTE4); PC(22:4(7Z,10Z,13Z,16Z)/PGD1); PC(22:4(7Z,10Z,13Z,16Z)/PGD2); PC(22:4(7Z,10Z,13Z,16Z)/PGE1); PC(22:4(7Z,10Z,13Z,16Z)/PGE2); PC(22:4(7Z,10Z,13Z,16Z)/PGF1alpha); PC(22:4(7Z,10Z,13Z,16Z)/PGF2alpha); PC(22:4(7Z,10Z,13Z,16Z)/PGJ2); PC(22:4(7Z,10Z,13Z,16Z)/TXB2); PC(22:5(4Z,7Z,10Z,13Z,16Z)/18:1(12Z)-2OH(9,10)); PC(22:5(4Z,7Z,10Z,13Z,16Z)/18:1(12Z)-O(9S,10R)); PC(22:5(4Z,7Z,10Z,13Z,16Z)/18:1(9Z)-O(12,13)); PC(22:5(4Z,7Z,10Z,13Z,16Z)/18:2(10E,12Z)+=O(9)); PC(22:5(4Z,7Z,10Z,13Z,16Z)/18:2(9Z,11E)+=O(13)); PC(22:5(4Z,7Z,10Z,13Z,16Z)/18:3(10,12,15)-OH(9)); PC(22:5(4Z,7Z,10Z,13Z,16Z)/18:3(9,11,15)-OH(13)); PC(22:5(4Z,7Z,10Z,13Z,16Z)/20:3(5Z,11Z,14Z)-O(8,9)); PC(22:5(4Z,7Z,10Z,13Z,16Z)/20:3(5Z,8Z,11Z)-O(14R,15S)); PC(22:5(4Z,7Z,10Z,13Z,16Z)/20:3(5Z,8Z,14Z)-O(11S,12R)); PC(22:5(4Z,7Z,10Z,13Z,16Z)/20:3(6,8,11)-OH(5)); PC(22:5(4Z,7Z,10Z,13Z,16Z)/20:3(8Z,11Z,14Z)-2OH(5,6)); PC(22:5(4Z,7Z,10Z,13Z,16Z)/20:3(8Z,11Z,14Z)-O(5,6)); PC(22:5(4Z,7Z,10Z,13Z,16Z)/20:4(5E,8Z,12Z,14Z)-OH(11R)); PC(22:5(4Z,7Z,10Z,13Z,16Z)/20:4(5Z,7E,11Z,14Z)-OH(9)); PC(22:5(4Z,7Z,10Z,13Z,16Z)/20:4(5Z,8Z,10E,14Z)-OH(12S)); PC(22:5(4Z,7Z,10Z,13Z,16Z)/20:4(5Z,8Z,11Z,13E)+=O(15)); PC(22:5(4Z,7Z,10Z,13Z,16Z)/20:4(5Z,8Z,11Z,13E)-OH(15S)); PC(22:5(4Z,7Z,10Z,13Z,16Z)/20:4(5Z,8Z,11Z,14Z)-OH(16R)); PC(22:5(4Z,7Z,10Z,13Z,16Z)/20:4(5Z,8Z,11Z,14Z)-OH(17)); PC(22:5(4Z,7Z,10Z,13Z,16Z)/20:4(5Z,8Z,11Z,14Z)-OH(18R)); PC(22:5(4Z,7Z,10Z,13Z,16Z)/20:4(5Z,8Z,11Z,14Z)-OH(19S)); PC(22:5(4Z,7Z,10Z,13Z,16Z)/20:4(5Z,8Z,11Z,14Z)-OH(20)); PC(22:5(4Z,7Z,10Z,13Z,16Z)/20:4(6E,8Z,11Z,13E)-2OH(5S,15S)); PC(22:5(4Z,7Z,10Z,13Z,16Z)/20:4(6E,8Z,11Z,14Z)+=O(5)); PC(22:5(4Z,7Z,10Z,13Z,16Z)/20:4(6E,8Z,11Z,14Z)-OH(5S)); PC(22:5(4Z,7Z,10Z,13Z,16Z)/20:4(6Z,8E,10E,14Z)-2OH(5S,12R)); PC(22:5(4Z,7Z,10Z,13Z,16Z)/20:4(7E,9E,11Z,13E)-3OH(5S,6R,15S)); PC(22:5(4Z,7Z,10Z,13Z,16Z)/20:4(8Z,11Z,14Z,17Z)-2OH(5S,6R)); PC(22:5(4Z,7Z,10Z,13Z,16Z)/20:5(5Z,8Z,10E,14Z,17Z)-OH(12)); PC(22:5(4Z,7Z,10Z,13Z,16Z)/20:5(5Z,8Z,11Z,14Z,16E)-OH(18)); PC(22:5(4Z,7Z,10Z,13Z,16Z)/20:5(5Z,8Z,11Z,14Z,16E)-OH(18R)); PC(22:5(4Z,7Z,10Z,13Z,16Z)/20:5(6E,8Z,11Z,14Z,17Z)-OH(5)); PC(22:5(4Z,7Z,10Z,13Z,16Z)/20:5(7Z,9Z,11E,13E,17Z)-3OH(5,6,15)); PC(22:5(4Z,7Z,10Z,13Z,16Z)/22:5(4Z,7Z,10Z,13Z,19Z)-O(16,17)); PC(22:5(4Z,7Z,10Z,13Z,16Z)/22:6(4Z,7Z,10Z,12E,16Z,19Z)-OH(14)); PC(22:5(4Z,7Z,10Z,13Z,16Z)/22:6(4Z,7Z,10Z,13E,15E,19Z)-OH(17)); PC(22:5(4Z,7Z,10Z,13Z,16Z)/22:6(4Z,7Z,11E,13Z,15E,19Z)-2OH(10S,17)); PC(22:5(4Z,7Z,10Z,13Z,16Z)/22:6(4Z,8Z,10Z,13Z,16Z,19Z)-OH(7)); PC(22:5(4Z,7Z,10Z,13Z,16Z)/22:6(5Z,7Z,10Z,13Z,16Z,19Z)-OH(4)); PC(22:5(4Z,7Z,10Z,13Z,16Z)/22:6(5Z,8E,10Z,13Z,15E,19Z)-2OH(7S, 17S)); PC(22:5(4Z,7Z,10Z,13Z,16Z)/5-iso PGF2VI); PC(22:5(4Z,7Z,10Z,13Z,16Z)/6 keto-PGF1alpha); PC(22:5(4Z,7Z,10Z,13Z,16Z)/LTE4); PC(22:5(4Z,7Z,10Z,13Z,16Z)/PGD1); PC(22:5(4Z,7Z,10Z,13Z,16Z)/PGD2); PC(22:5(4Z,7Z,10Z,13Z,16Z)/PGE1); PC(22:5(4Z,7Z,10Z,13Z,16Z)/PGE2); PC(22:5(4Z,7Z,10Z,13Z,16Z)/PGF1alpha); PC(22:5(4Z,7Z,10Z,13Z,16Z)/PGF2alpha); PC(22:5(4Z,7Z,10Z,13Z,16Z)/PGJ2); PC(22:5(4Z,7Z,10Z,13Z,16Z)/TXB2); PC(22:5(4Z,7Z,10Z,13Z,19Z)-O(16,17)/14:0); PC(22:5(4Z,7Z,10Z,13Z,19Z)-O(16,17)/14:1(9Z)); PC(22:5(4Z,7Z,10Z,13Z,19Z)-O(16,17)/15:0); PC(22:5(4Z,7Z,10Z,13Z,19Z)-O(16,17)/16:0); PC(22:5(4Z,7Z,10Z,13Z,19Z)-O(16,17)/16:1(9Z)); PC(22:5(4Z,7Z,10Z,13Z,19Z)-O(16,17)/17:0); PC(22:5(4Z,7Z,10Z,13Z,19Z)-O(16,17)/18:0); PC(22:5(4Z,7Z,10Z,13Z,19Z)-O(16,17)/18:1(11Z)); PC(22:5(4Z,7Z,10Z,13Z,19Z)-O(16,17)/18:1(9Z)); PC(22:5(4Z,7Z,10Z,13Z,19Z)-O(16,17)/18:2(9Z,12Z)); PC(22:5(4Z,7Z,10Z,13Z,19Z)-O(16,17)/18:3(6Z,9Z,12Z)); PC(22:5(4Z,7Z,10Z,13Z,19Z)-O(16,17)/18:3(9Z,12Z,15Z)); PC(22:5(4Z,7Z,10Z,13Z,19Z)-O(16,17)/18:4(6Z,9Z,12Z,15Z)); PC(22:5(4Z,7Z,10Z,13Z,19Z)-O(16,17)/20:0); PC(22:5(4Z,7Z,10Z,13Z,19Z)-O(16,17)/20:1(11Z)); PC(22:5(4Z,7Z,10Z,13Z,19Z)-O(16,17)/20:2(11Z,14Z)); PC(22:5(4Z,7Z,10Z,13Z,19Z)-O(16,17)/20:3(5Z,8Z,11Z)); PC(22:5(4Z,7Z,10Z,13Z,19Z)-O(16,17)/20:3(8Z,11Z,14Z)); PC(22:5(4Z,7Z,10Z,13Z,19Z)-O(16,17)/20:4(5Z,8Z,11Z,14Z)); PC(22:5(4Z,7Z,10Z,13Z,19Z)-O(16,17)/20:4(8Z,11Z,14Z,17Z)); PC(22:5(4Z,7Z,10Z,13Z,19Z)-O(16,17)/20:5(5Z,8Z,11Z,14Z,17Z)); PC(22:5(4Z,7Z,10Z,13Z,19Z)-O(16,17)/22:0); PC(22:5(4Z,7Z,10Z,13Z,19Z)-O(16,17)/22:1(13Z)); PC(22:5(4Z,7Z,10Z,13Z,19Z)-O(16,17)/22:2(13Z,16Z)); PC(22:5(4Z,7Z,10Z,13Z,19Z)-O(16,17)/22:3(10Z,13Z,16Z)); PC(22:5(4Z,7Z,10Z,13Z,19Z)-O(16,17)/22:4(7Z,10Z,13Z,16Z)); PC(22:5(4Z,7Z,10Z,13Z,19Z)-O(16,17)/22:5(4Z,7Z,10Z,13Z,16Z)); PC(22:5(4Z,7Z,10Z,13Z,19Z)-O(16,17)/22:5(7Z,10Z,13Z,16Z,19Z)); PC(22:5(4Z,7Z,10Z,13Z,19Z)-O(16,17)/22:6(4Z,7Z,10Z,13Z,16Z,19Z)); PC(22:5(4Z,7Z,10Z,13Z,19Z)-O(16,17)/24:0); PC(22:5(4Z,7Z,10Z,13Z,19Z)-O(16,17)/24:1(15Z)); PC(22:5(4Z,7Z,10Z,13Z,19Z)-O(16,17)/2:0); PC(22:5(4Z,7Z,10Z,13Z,19Z)-O(16,17)/DiMe(11,3)); PC(22:5(4Z,7Z,10Z,13Z,19Z)-O(16,17)/DiMe(11,5)); PC(22:5(4Z,7Z,10Z,13Z,19Z)-O(16,17)/DiMe(13,5)); PC(22:5(4Z,7Z,10Z,13Z,19Z)-O(16,17)/DiMe(9,3)); PC(22:5(4Z,7Z,10Z,13Z,19Z)-O(16,17)/DiMe(9,5)); PC(22:5(4Z,7Z,10Z,13Z,19Z)-O(16,17)/P-16:0); PC(22:5(4Z,7Z,10Z,13Z,19Z)-O(16,17)/P-18:0); PC(22:5(4Z,7Z,10Z,13Z,19Z)-O(16,17)/P-18:1(11Z)); PC(22:5(4Z,7Z,10Z,13Z,19Z)-O(16,17)/P-18:1(9Z)); PC(22:5(7Z,10Z,13Z,16Z,19Z)/18:1(12Z)-2OH(9,10)); PC(22:5(7Z,10Z,13Z,16Z,19Z)/18:1(12Z)-O(9S,10R)); PC(22:5(7Z,10Z,13Z,16Z,19Z)/18:1(9Z)-O(12,13)); PC(22:5(7Z,10Z,13Z,16Z,19Z)/18:2(10E,12Z)+=O(9)); PC(22:5(7Z,10Z,13Z,16Z,19Z)/18:2(9Z,11E)+=O(13)); PC(22:5(7Z,10Z,13Z,16Z,19Z)/18:3(10,12,15)-OH(9)); PC(22:5(7Z,10Z,13Z,16Z,19Z)/18:3(9,11,15)-OH(13)); PC(22:5(7Z,10Z,13Z,16Z,19Z)/20:3(5Z,11Z,14Z)-O(8,9)); PC(22:5(7Z,10Z,13Z,16Z,19Z)/20:3(5Z,8Z,11Z)-O(14R,15S)); PC(22:5(7Z,10Z,13Z,16Z,19Z)/20:3(5Z,8Z,14Z)-O(11S,12R)); PC(22:5(7Z,10Z,13Z,16Z,19Z)/20:3(6,8,11)-OH(5)); PC(22:5(7Z,10Z,13Z,16Z,19Z)/20:3(8Z,11Z,14Z)-2OH(5,6)); PC(22:5(7Z,10Z,13Z,16Z,19Z)/20:3(8Z,11Z,14Z)-O(5,6)); PC(22:5(7Z,10Z,13Z,16Z,19Z)/20:4(5E,8Z,12Z,14Z)-OH(11R)); PC(22:5(7Z,10Z,13Z,16Z,19Z)/20:4(5Z,7E,11Z,14Z)-OH(9)); PC(22:5(7Z,10Z,13Z,16Z,19Z)/20:4(5Z,8Z,10E,14Z)-OH(12S)); PC(22:5(7Z,10Z,13Z,16Z,19Z)/20:4(5Z,8Z,11Z,13E)+=O(15)); PC(22:5(7Z,10Z,13Z,16Z,19Z)/20:4(5Z,8Z,11Z,13E)-OH(15S)); PC(22:5(7Z,10Z,13Z,16Z,19Z)/20:4(5Z,8Z,11Z,14Z)-OH(16R)); PC(22:5(7Z,10Z,13Z,16Z,19Z)/20:4(5Z,8Z,11Z,14Z)-OH(17)); PC(22:5(7Z,10Z,13Z,16Z,19Z)/20:4(5Z,8Z,11Z,14Z)-OH(18R)); PC(22:5(7Z,10Z,13Z,16Z,19Z)/20:4(5Z,8Z,11Z,14Z)-OH(19S)); PC(22:5(7Z,10Z,13Z,16Z,19Z)/20:4(5Z,8Z,11Z,14Z)-OH(20)); PC(22:5(7Z,10Z,13Z,16Z,19Z)/20:4(6E,8Z,11Z,13E)-2OH(5S,15S)); PC(22:5(7Z,10Z,13Z,16Z,19Z)/20:4(6E,8Z,11Z,14Z)+=O(5)); PC(22:5(7Z,10Z,13Z,16Z,19Z)/20:4(6E,8Z,11Z,14Z)-OH(5S)); PC(22:5(7Z,10Z,13Z,16Z,19Z)/20:4(6Z,8E,10E,14Z)-2OH(5S,12R)); PC(22:5(7Z,10Z,13Z,16Z,19Z)/20:4(7E,9E,11Z,13E)-3OH(5S,6R,15S)); PC(22:5(7Z,10Z,13Z,16Z,19Z)/20:4(8Z,11Z,14Z,17Z)-2OH(5S,6R)); PC(22:5(7Z,10Z,13Z,16Z,19Z)/20:5(5Z,8Z,10E,14Z,17Z)-OH(12)); PC(22:5(7Z,10Z,13Z,16Z,19Z)/20:5(5Z,8Z,11Z,14Z,16E)-OH(18)); PC(22:5(7Z,10Z,13Z,16Z,19Z)/20:5(5Z,8Z,11Z,14Z,16E)-OH(18R)); PC(22:5(7Z,10Z,13Z,16Z,19Z)/20:5(6E,8Z,11Z,14Z,17Z)-OH(5)); PC(22:5(7Z,10Z,13Z,16Z,19Z)/20:5(7Z,9Z,11E,13E,17Z)-3OH(5,6,15)); PC(22:5(7Z,10Z,13Z,16Z,19Z)/22:5(4Z,7Z,10Z,13Z,19Z)-O(16,17)); PC(22:5(7Z,10Z,13Z,16Z,19Z)/22:6(4Z,7Z,10Z,12E,16Z,19Z)-OH(14)); PC(22:5(7Z,10Z,13Z,16Z,19Z)/22:6(4Z,7Z,10Z,13E,15E,19Z)-OH(17)); PC(22:5(7Z,10Z,13Z,16Z,19Z)/22:6(4Z,7Z,11E,13Z,15E,19Z)-2OH(10S,17)); PC(22:5(7Z,10Z,13Z,16Z,19Z)/22:6(4Z,8Z,10Z,13Z,16Z,19Z)-OH(7)); PC(22:5(7Z,10Z,13Z,16Z,19Z)/22:6(5Z,7Z,10Z,13Z,16Z,19Z)-OH(4)); PC(22:5(7Z,10Z,13Z,16Z,19Z)/22:6(5Z,8E,10Z,13Z,15E,19Z)-2OH(7S, 17S)); PC(22:5(7Z,10Z,13Z,16Z,19Z)/5-iso PGF2VI); PC(22:5(7Z,10Z,13Z,16Z,19Z)/6 keto-PGF1alpha); PC(22:5(7Z,10Z,13Z,16Z,19Z)/LTE4); PC(22:5(7Z,10Z,13Z,16Z,19Z)/PGD1); PC(22:5(7Z,10Z,13Z,16Z,19Z)/PGD2); PC(22:5(7Z,10Z,13Z,16Z,19Z)/PGE1); PC(22:5(7Z,10Z,13Z,16Z,19Z)/PGE2); PC(22:5(7Z,10Z,13Z,16Z,19Z)/PGF1alpha); PC(22:5(7Z,10Z,13Z,16Z,19Z)/PGF2alpha); PC(22:5(7Z,10Z,13Z,16Z,19Z)/PGJ2); PC(22:5(7Z,10Z,13Z,16Z,19Z)/TXB2); PC(22:6(4Z,7Z,10Z,12E,16Z,19Z)-OH(14)/14:0); PC(22:6(4Z,7Z,10Z,12E,16Z,19Z)-OH(14)/14:1(9Z)); PC(22:6(4Z,7Z,10Z,12E,16Z,19Z)-OH(14)/15:0); PC(22:6(4Z,7Z,10Z,12E,16Z,19Z)-OH(14)/16:0); PC(22:6(4Z,7Z,10Z,12E,16Z,19Z)-OH(14)/16:1(9Z)); PC(22:6(4Z,7Z,10Z,12E,16Z,19Z)-OH(14)/17:0); PC(22:6(4Z,7Z,10Z,12E,16Z,19Z)-OH(14)/18:0); PC(22:6(4Z,7Z,10Z,12E,16Z,19Z)-OH(14)/18:1(11Z)); PC(22:6(4Z,7Z,10Z,12E,16Z,19Z)-OH(14)/18:1(9Z)); PC(22:6(4Z,7Z,10Z,12E,16Z,19Z)-OH(14)/18:2(9Z,12Z)); PC(22:6(4Z,7Z,10Z,12E,16Z,19Z)-OH(14)/18:3(6Z,9Z,12Z)); PC(22:6(4Z,7Z,10Z,12E,16Z,19Z)-OH(14)/18:3(9Z,12Z,15Z)); PC(22:6(4Z,7Z,10Z,12E,16Z,19Z)-OH(14)/18:4(6Z,9Z,12Z,15Z)); PC(22:6(4Z,7Z,10Z,12E,16Z,19Z)-OH(14)/20:0); PC(22:6(4Z,7Z,10Z,12E,16Z,19Z)-OH(14)/20:1(11Z)); PC(22:6(4Z,7Z,10Z,12E,16Z,19Z)-OH(14)/20:2(11Z,14Z)); PC(22:6(4Z,7Z,10Z,12E,16Z,19Z)-OH(14)/20:3(5Z,8Z,11Z)); PC(22:6(4Z,7Z,10Z,12E,16Z,19Z)-OH(14)/20:3(8Z,11Z,14Z)); PC(22:6(4Z,7Z,10Z,12E,16Z,19Z)-OH(14)/20:4(5Z,8Z,11Z,14Z)); PC(22:6(4Z,7Z,10Z,12E,16Z,19Z)-OH(14)/20:4(8Z,11Z,14Z,17Z)); PC(22:6(4Z,7Z,10Z,12E,16Z,19Z)-OH(14)/20:5(5Z,8Z,11Z,14Z,17Z)); PC(22:6(4Z,7Z,10Z,12E,16Z,19Z)-OH(14)/22:0); PC(22:6(4Z,7Z,10Z,12E,16Z,19Z)-OH(14)/22:1(13Z)); PC(22:6(4Z,7Z,10Z,12E,16Z,19Z)-OH(14)/22:2(13Z,16Z)); PC(22:6(4Z,7Z,10Z,12E,16Z,19Z)-OH(14)/22:3(10Z,13Z,16Z)); PC(22:6(4Z,7Z,10Z,12E,16Z,19Z)-OH(14)/22:4(7Z,10Z,13Z,16Z)); PC(22:6(4Z,7Z,10Z,12E,16Z,19Z)-OH(14)/22:5(4Z,7Z,10Z,13Z,16Z)); PC(22:6(4Z,7Z,10Z,12E,16Z,19Z)-OH(14)/22:5(7Z,10Z,13Z,16Z,19Z)); PC(22:6(4Z,7Z,10Z,12E,16Z,19Z)-OH(14)/22:6(4Z,7Z,10Z,13Z,16Z,19Z)); PC(22:6(4Z,7Z,10Z,12E,16Z,19Z)-OH(14)/24:0); PC(22:6(4Z,7Z,10Z,12E,16Z,19Z)-OH(14)/24:1(15Z)); PC(22:6(4Z,7Z,10Z,12E,16Z,19Z)-OH(14)/2:0); PC(22:6(4Z,7Z,10Z,12E,16Z,19Z)-OH(14)/DiMe(11,3)); PC(22:6(4Z,7Z,10Z,12E,16Z,19Z)-OH(14)/DiMe(13,5)); PC(22:6(4Z,7Z,10Z,12E,16Z,19Z)-OH(14)/DiMe(9,3)); PC(22:6(4Z,7Z,10Z,12E,16Z,19Z)-OH(14)/DiMe(9,5)); PC(22:6(4Z,7Z,10Z,12E,16Z,19Z)-OH(14)/P-16:0); PC(22:6(4Z,7Z,10Z,12E,16Z,19Z)-OH(14)/P-18:0); PC(22:6(4Z,7Z,10Z,12E,16Z,19Z)-OH(14)/P-18:1(11Z)); PC(22:6(4Z,7Z,10Z,12E,16Z,19Z)-OH(14)/P-18:1(9Z)); PC(22:6(4Z,7Z,10Z,13E,15E,19Z)-OH(17)/14:0); PC(22:6(4Z,7Z,10Z,13E,15E,19Z)-OH(17)/14:1(9Z)); PC(22:6(4Z,7Z,10Z,13E,15E,19Z)-OH(17)/15:0); PC(22:6(4Z,7Z,10Z,13E,15E,19Z)-OH(17)/16:0); PC(22:6(4Z,7Z,10Z,13E,15E,19Z)-OH(17)/16:1(9Z)); PC(22:6(4Z,7Z,10Z,13E,15E,19Z)-OH(17)/17:0); PC(22:6(4Z,7Z,10Z,13E,15E,19Z)-OH(17)/18:0); PC(22:6(4Z,7Z,10Z,13E,15E,19Z)-OH(17)/18:1(11Z)); PC(22:6(4Z,7Z,10Z,13E,15E,19Z)-OH(17)/18:1(9Z)); PC(22:6(4Z,7Z,10Z,13E,15E,19Z)-OH(17)/18:2(9Z,12Z)); PC(22:6(4Z,7Z,10Z,13E,15E,19Z)-OH(17)/18:3(6Z,9Z,12Z)); PC(22:6(4Z,7Z,10Z,13E,15E,19Z)-OH(17)/18:3(9Z,12Z,15Z)); PC(22:6(4Z,7Z,10Z,13E,15E,19Z)-OH(17)/18:4(6Z,9Z,12Z,15Z)); PC(22:6(4Z,7Z,10Z,13E,15E,19Z)-OH(17)/20:0); PC(22:6(4Z,7Z,10Z,13E,15E,19Z)-OH(17)/20:1(11Z)); PC(22:6(4Z,7Z,10Z,13E,15E,19Z)-OH(17)/20:2(11Z,14Z)); PC(22:6(4Z,7Z,10Z,13E,15E,19Z)-OH(17)/20:3(5Z,8Z,11Z)); PC(22:6(4Z,7Z,10Z,13E,15E,19Z)-OH(17)/20:3(8Z,11Z,14Z)); PC(22:6(4Z,7Z,10Z,13E,15E,19Z)-OH(17)/20:4(5Z,8Z,11Z,14Z)); PC(22:6(4Z,7Z,10Z,13E,15E,19Z)-OH(17)/20:4(8Z,11Z,14Z,17Z)); PC(22:6(4Z,7Z,10Z,13E,15E,19Z)-OH(17)/20:5(5Z,8Z,11Z,14Z,17Z)); PC(22:6(4Z,7Z,10Z,13E,15E,19Z)-OH(17)/22:0); PC(22:6(4Z,7Z,10Z,13E,15E,19Z)-OH(17)/22:1(13Z)); PC(22:6(4Z,7Z,10Z,13E,15E,19Z)-OH(17)/22:2(13Z,16Z)); PC(22:6(4Z,7Z,10Z,13E,15E,19Z)-OH(17)/22:3(10Z,13Z,16Z)); PC(22:6(4Z,7Z,10Z,13E,15E,19Z)-OH(17)/22:4(7Z,10Z,13Z,16Z)); PC(22:6(4Z,7Z,10Z,13E,15E,19Z)-OH(17)/22:5(4Z,7Z,10Z,13Z,16Z)); PC(22:6(4Z,7Z,10Z,13E,15E,19Z)-OH(17)/22:5(7Z,10Z,13Z,16Z,19Z)); PC(22:6(4Z,7Z,10Z,13E,15E,19Z)-OH(17)/22:6(4Z,7Z,10Z,13Z,16Z,19Z)); PC(22:6(4Z,7Z,10Z,13E,15E,19Z)-OH(17)/24:0); PC(22:6(4Z,7Z,10Z,13E,15E,19Z)-OH(17)/24:1(15Z)); PC(22:6(4Z,7Z,10Z,13E,15E,19Z)-OH(17)/2:0); PC(22:6(4Z,7Z,10Z,13E,15E,19Z)-OH(17)/DiMe(11,3)); PC(22:6(4Z,7Z,10Z,13E,15E,19Z)-OH(17)/DiMe(11,5)); PC(22:6(4Z,7Z,10Z,13E,15E,19Z)-OH(17)/DiMe(13,5)); PC(22:6(4Z,7Z,10Z,13E,15E,19Z)-OH(17)/DiMe(9,3)); PC(22:6(4Z,7Z,10Z,13E,15E,19Z)-OH(17)/DiMe(9,5)); PC(22:6(4Z,7Z,10Z,13E,15E,19Z)-OH(17)/P-16:0); PC(22:6(4Z,7Z,10Z,13E,15E,19Z)-OH(17)/P-18:0); PC(22:6(4Z,7Z,10Z,13E,15E,19Z)-OH(17)/P-18:1(11Z)); PC(22:6(4Z,7Z,10Z,13E,15E,19Z)-OH(17)/P-18:1(9Z)); PC(22:6(4Z,7Z,10Z,13Z,16Z,19Z)/18:1(12Z)-2OH(9,10)); PC(22:6(4Z,7Z,10Z,13Z,16Z,19Z)/18:1(12Z)-O(9S,10R)); PC(22:6(4Z,7Z,10Z,13Z,16Z,19Z)/18:1(9Z)-O(12,13)); PC(22:6(4Z,7Z,10Z,13Z,16Z,19Z)/18:2(10E,12Z)+=O(9)); PC(22:6(4Z,7Z,10Z,13Z,16Z,19Z)/18:2(9Z,11E)+=O(13)); PC(22:6(4Z,7Z,10Z,13Z,16Z,19Z)/18:3(10,12,15)-OH(9)); PC(22:6(4Z,7Z,10Z,13Z,16Z,19Z)/18:3(9,11,15)-OH(13)); PC(22:6(4Z,7Z,10Z,13Z,16Z,19Z)/20:3(5Z,11Z,14Z)-O(8,9)); PC(22:6(4Z,7Z,10Z,13Z,16Z,19Z)/20:3(5Z,8Z,11Z)-O(14R,15S)); PC(22:6(4Z,7Z,10Z,13Z,16Z,19Z)/20:3(5Z,8Z,14Z)-O(11S,12R)); PC(22:6(4Z,7Z,10Z,13Z,16Z,19Z)/20:3(6,8,11)-OH(5)); PC(22:6(4Z,7Z,10Z,13Z,16Z,19Z)/20:3(8Z,11Z,14Z)-2OH(5,6)); PC(22:6(4Z,7Z,10Z,13Z,16Z,19Z)/20:3(8Z,11Z,14Z)-O(5,6)); PC(22:6(4Z,7Z,10Z,13Z,16Z,19Z)/20:4(5E,8Z,12Z,14Z)-OH(11R)); PC(22:6(4Z,7Z,10Z,13Z,16Z,19Z)/20:4(5Z,7E,11Z,14Z)-OH(9)); PC(22:6(4Z,7Z,10Z,13Z,16Z,19Z)/20:4(5Z,8Z,10E,14Z)-OH(12S)); PC(22:6(4Z,7Z,10Z,13Z,16Z,19Z)/20:4(5Z,8Z,11Z,13E)+=O(15)); PC(22:6(4Z,7Z,10Z,13Z,16Z,19Z)/20:4(5Z,8Z,11Z,13E)-OH(15S)); PC(22:6(4Z,7Z,10Z,13Z,16Z,19Z)/20:4(5Z,8Z,11Z,14Z)-OH(16R)); PC(22:6(4Z,7Z,10Z,13Z,16Z,19Z)/20:4(5Z,8Z,11Z,14Z)-OH(17)); PC(22:6(4Z,7Z,10Z,13Z,16Z,19Z)/20:4(5Z,8Z,11Z,14Z)-OH(18R)); PC(22:6(4Z,7Z,10Z,13Z,16Z,19Z)/20:4(5Z,8Z,11Z,14Z)-OH(19S)); PC(22:6(4Z,7Z,10Z,13Z,16Z,19Z)/20:4(5Z,8Z,11Z,14Z)-OH(20)); PC(22:6(4Z,7Z,10Z,13Z,16Z,19Z)/20:4(6E,8Z,11Z,13E)-2OH(5S,15S)); PC(22:6(4Z,7Z,10Z,13Z,16Z,19Z)/20:4(6E,8Z,11Z,14Z)+=O(5)); PC(22:6(4Z,7Z,10Z,13Z,16Z,19Z)/20:4(6E,8Z,11Z,14Z)-OH(5S)); PC(22:6(4Z,7Z,10Z,13Z,16Z,19Z)/20:4(6Z,8E,10E,14Z)-2OH(5S,12R)); PC(22:6(4Z,7Z,10Z,13Z,16Z,19Z)/20:4(7E,9E,11Z,13E)-3OH(5S,6R,15S)); PC(22:6(4Z,7Z,10Z,13Z,16Z,19Z)/20:4(8Z,11Z,14Z,17Z)-2OH(5S,6R)); PC(22:6(4Z,7Z,10Z,13Z,16Z,19Z)/20:5(5Z,8Z,10E,14Z,17Z)-OH(12)); PC(22:6(4Z,7Z,10Z,13Z,16Z,19Z)/20:5(5Z,8Z,11Z,14Z,16E)-OH(18)); PC(22:6(4Z,7Z,10Z,13Z,16Z,19Z)/20:5(5Z,8Z,11Z,14Z,16E)-OH(18R)); PC(22:6(4Z,7Z,10Z,13Z,16Z,19Z)/20:5(6E,8Z,11Z,14Z,17Z)-OH(5)); PC(22:6(4Z,7Z,10Z,13Z,16Z,19Z)/20:5(7Z,9Z,11E,13E,17Z)-3OH(5,6,15)); PC(22:6(4Z,7Z,10Z,13Z,16Z,19Z)/22:5(4Z,7Z,10Z,13Z,19Z)-O(16,17)); PC(22:6(4Z,7Z,10Z,13Z,16Z,19Z)/22:6(4Z,7Z,10Z,12E,16Z,19Z)-OH(14)); PC(22:6(4Z,7Z,10Z,13Z,16Z,19Z)/22:6(4Z,7Z,10Z,13E,15E,19Z)-OH(17)); PC(22:6(4Z,7Z,10Z,13Z,16Z,19Z)/22:6(4Z,7Z,11E,13Z,15E,19Z)-2OH(10S,17)); PC(22:6(4Z,7Z,10Z,13Z,16Z,19Z)/22:6(4Z,8Z,10Z,13Z,16Z,19Z)-OH(7)); PC(22:6(4Z,7Z,10Z,13Z,16Z,19Z)/22:6(5Z,7Z,10Z,13Z,16Z,19Z)-OH(4)); PC(22:6(4Z,7Z,10Z,13Z,16Z,19Z)/22:6(5Z,8E,10Z,13Z,15E,19Z)-2OH(7S, 17S)); PC(22:6(4Z,7Z,10Z,13Z,16Z,19Z)/5-iso PGF2VI)